A KEGG organism pathway
Organism: Mongoliitalea daihaiensis (Prokaryotes > Bacteria > Bacteroidota > Mongoliitalea) (part 3 of 3)
Derived from the reference map by orthology, which does not show that the pathway is active here.

Further reactions:
* Phosphatidylserine <=> Phosphatidylethanolamine. Phosphatidylserine <=> Phosphatidylethanolamine + CO2 (R02055, EC 4.1.1.65). Catalysed by phosphatidylserine decarboxylase: IPZ59_01730.
* Phosphatidate <=> CDP-diacylglycerol. CTP + Phosphatidate <=> Diphosphate + CDP-diacylglycerol (R01799, EC 2.7.7.41). Catalysed by phosphatidate cytidylyltransferase: IPZ59_01720.
* Phosphatidate <=> 1-Acyl-sn-glycerol 3-phosphate. Phosphatidate + CoA <=> 1-Acyl-sn-glycerol 3-phosphate + Acyl-CoA (R02241, EC 2.3.1.51). Catalysed by 1-acyl-sn-glycerol-3-phosphate acyltransferase: IPZ59_00910, IPZ59_18555.
* ADP <=> ATP. ATP + NDP <=> ADP + Nucleoside triphosphate (R00331, EC 2.7.4.6). Catalysed by nucleoside-diphosphate kinase: IPZ59_06050.
* L-Ornithine <=> L-Glutamate 5-semialdehyde. L-Ornithine + 2-Oxoglutarate <=> L-Glutamate 5-semialdehyde + L-Glutamate (R00667, EC 2.6.1.13). Catalysed by ornithine--oxo-acid transaminase: rocD (IPZ59_07565).
* L-Glutamate 5-semialdehyde <=> L-Glutamyl 5-phosphate. L-Glutamate 5-semialdehyde + Orthophosphate + NADP+ <=> L-Glutamyl 5-phosphate + NADPH + H+ (R03313, EC 1.2.1.41). Catalysed by glutamate-5-semialdehyde dehydrogenase: IPZ59_11990.
* N-Acetyl-L-glutamate 5-semialdehyde <=> N-Acetyl-L-glutamate 5-phosphate. N-Acetyl-L-glutamate 5-semialdehyde + Orthophosphate + NADP+ <=> N-Acetyl-L-glutamate 5-phosphate + NADPH + H+ (R03443, EC 1.2.1.38). Catalysed by N-acetyl-gamma-glutamyl-phosphate reductase: IPZ59_13710.
* sn-Glycerol 3-phosphate <=> Glycerone phosphate. sn-Glycerol 3-phosphate + NAD+ <=> Glycerone phosphate + NADH + H+ (R00842, EC 1.1.1.94). Catalysed by glycerol-3-phosphate dehydrogenase (NAD(P)+): IPZ59_08150.
* sn-Glycerol 3-phosphate <=> Glycerone phosphate. sn-Glycerol 3-phosphate + NADP+ <=> Glycerone phosphate + NADPH + H+ (R00844, EC 1.1.1.94). Catalysed by glycerol-3-phosphate dehydrogenase (NAD(P)+): IPZ59_08150.
* sn-Glycerol 3-phosphate <=> Glycerone phosphate. sn-Glycerol 3-phosphate + FAD <=> Glycerone phosphate + FADH2 (R00848, EC 1.1.5.3). Catalysed by glycerol-3-phosphate dehydrogenase: IPZ59_01815.
* D-Ribulose 5-phosphate <=> D-Xylulose 5-phosphate (R01529, EC 5.1.3.1). Catalysed by ribulose-phosphate 3-epimerase: IPZ59_16040.
* 2-Polyprenyl-6-methoxy-1,4-benzoquinone <=> 2-Polyprenyl-3-methyl-6-methoxy-1,4-benzoquinone. 2-Polyprenyl-6-methoxy-1,4-benzoquinone + S-Adenosyl-L-methionine <=> 2-Polyprenyl-3-methyl-6-methoxy-1,4-benzoquinone + S-Adenosyl-L-homocysteine (R08774). Catalysed by demethylmenaquinone methyltransferase / 2-methoxy-6-polyprenyl-1,4-benzoquinol methylase: ubiE.
* D-Fructose 6-phosphate <=> D-Fructose 1,6-bisphosphate. ATP + D-Fructose 6-phosphate <=> ADP + D-Fructose 1,6-bisphosphate (R00756, EC 2.7.1.11). Catalysed by 6-phosphofructokinase 1: pfkA (IPZ59_16685), pfkA (IPZ59_17600); ATP-dependent phosphofructokinase / diphosphate-dependent phosphofructokinase: IPZ59_16295.
* D-Fructose 1,6-bisphosphate <=> Glycerone phosphate + D-Glyceraldehyde 3-phosphate (R01068, EC 4.1.2.13). Catalysed by fructose-bisphosphate aldolase, class II: IPZ59_08340, fbaA (IPZ59_17310).
* D-Glyceraldehyde 3-phosphate <=> Glycerone phosphate (R01015, EC 5.3.1.1). Catalysed by triosephosphate isomerase (TIM): IPZ59_03355.
* D-Glyceraldehyde 3-phosphate <=> 3-Phospho-D-glyceroyl phosphate. D-Glyceraldehyde 3-phosphate + Orthophosphate + NAD+ <=> 3-Phospho-D-glyceroyl phosphate + NADH + H+ (R01061, EC 1.2.1.12). Catalysed by glyceraldehyde 3-phosphate dehydrogenase (phosphorylating): gap (IPZ59_13840), gap (IPZ59_19605).
* D-Glyceraldehyde 3-phosphate + D-Fructose 6-phosphate <=> D-Erythrose 4-phosphate + D-Xylulose 5-phosphate. D-Fructose 6-phosphate + D-Glyceraldehyde 3-phosphate <=> D-Erythrose 4-phosphate + D-Xylulose 5-phosphate (R01067, EC 2.2.1.1). Catalysed by transketolase: IPZ59_00180, IPZ59_00185, IPZ59_15615, IPZ59_15620.
* D-Glyceraldehyde 3-phosphate + Sedoheptulose 7-phosphate <=> D-Xylulose 5-phosphate + D-Ribose 5-phosphate. Sedoheptulose 7-phosphate + D-Glyceraldehyde 3-phosphate <=> D-Ribose 5-phosphate + D-Xylulose 5-phosphate (R01641, EC 2.2.1.1). Catalysed by transketolase: IPZ59_00180, IPZ59_00185, IPZ59_15615, IPZ59_15620.
* D-Ribose 5-phosphate <=> 5-Phospho-alpha-D-ribose 1-diphosphate. ATP + D-Ribose 5-phosphate <=> AMP + 5-Phospho-alpha-D-ribose 1-diphosphate (R01049, EC 2.7.6.1). Catalysed by ribose-phosphate pyrophosphokinase: IPZ59_16335, IPZ59_17815.
* D-Ribose 5-phosphate <=> D-Ribulose 5-phosphate (R01056, EC 5.3.1.6). Catalysed by ribose 5-phosphate isomerase B: rpiB (IPZ59_09435).
* D-Glyceraldehyde 3-phosphate + Sedoheptulose 7-phosphate <=> D-Erythrose 4-phosphate + D-Fructose 6-phosphate. Sedoheptulose 7-phosphate + D-Glyceraldehyde 3-phosphate <=> D-Erythrose 4-phosphate + D-Fructose 6-phosphate (R08575, EC 2.2.1.2). Catalysed by transaldolase: fsa (IPZ59_12055).
* D-Fructose 6-phosphate <=> D-Fructose 1,6-bisphosphate. D-Fructose 1,6-bisphosphate + H2O <=> D-Fructose 6-phosphate + Orthophosphate (R00762, EC 3.1.3.11). Catalysed by fructose-1,6-bisphosphatase I: fbp (IPZ59_08770).
* D-Fructose 6-phosphate <=> D-Fructose 1,6-bisphosphate. Diphosphate + D-Fructose 6-phosphate <=> Orthophosphate + D-Fructose 1,6-bisphosphate (R00764, EC 2.7.1.90). Catalysed by ATP-dependent phosphofructokinase / diphosphate-dependent phosphofructokinase: IPZ59_16295.
* 2-Oxoadipate <=> Glutaryl-CoA. 2-Oxoadipate + CoA + NAD+ <=> Glutaryl-CoA + CO2 + NADH + H+ (R01933, EC 1.2.1.-). Catalysed by dihydrolipoyl dehydrogenase: lpdA; 2-oxoglutarate dehydrogenase E2 component (dihydrolipoamide succinyltransferase): odhB, IPZ59_12910.
* Glutaryl-CoA <=> Crotonoyl-CoA. Glutaryl-CoA + Electron-transferring flavoprotein <=> Crotonoyl-CoA + Reduced electron-transferring flavoprotein + CO2 (R02488, EC 1.3.8.6). Catalysed by glutaryl-CoA dehydrogenase: IPZ59_16505.
* Indole <=> L-Tryptophan. L-Serine + Indole <=> L-Tryptophan + H2O (R00674, EC 4.2.1.20). Catalysed by tryptophan synthase alpha chain: IPZ59_13545; tryptophan synthase beta chain: trpB.
* L-Arginine <=> Urea + L-Ornithine. L-Arginine + H2O <=> L-Ornithine + Urea (R00551, EC 3.5.3.1). Catalysed by arginase: IPZ59_11480.
* L-Arginine <=> L-Citrulline. L-Arginine + H2O <=> L-Citrulline + Ammonia (R00552, EC 3.5.3.6). Catalysed by arginine deiminase: IPZ59_18640.
* L-Arginine <=> Agmatine. L-Arginine <=> Agmatine + CO2 (R00566, EC 4.1.1.19). Catalysed by arginine decarboxylase: IPZ59_13145.
* Agmatine <=> Putrescine. Agmatine + H2O <=> Putrescine + Urea (R01157, EC 3.5.3.11). Catalysed by agmatinase: speB (IPZ59_10105), IPZ59_15870.
* Agmatine <=> N-Carbamoylputrescine. Agmatine + H2O <=> N-Carbamoylputrescine + Ammonia (R01416, EC 3.5.3.12). Catalysed by agmatine deiminase: IPZ59_04545.
* Propanoyl-CoA <=> (S)-Methylmalonyl-CoA. ATP + Propanoyl-CoA + HCO3- <=> ADP + Orthophosphate + (S)-Methylmalonyl-CoA (R01859, EC 6.4.1.3). Catalysed by propionyl-CoA carboxylase beta subunit: IPZ59_00975.
* Prephenate <=> 3-(4-Hydroxyphenyl)pyruvate. Prephenate + NAD+ <=> 3-(4-Hydroxyphenyl)pyruvate + CO2 + NADH + H+ (R01728, EC 1.3.1.12). Catalysed by prephenate dehydrogenase: IPZ59_18010.
* Isocitrate <=> Oxalosuccinate. Isocitrate + NADP+ <=> Oxalosuccinate + NADPH + H+ (R01899, EC 1.1.1.42). Catalysed by isocitrate dehydrogenase: IPZ59_10750, IPZ59_19615.
* Oxalosuccinate <=> 2-Oxoglutarate. Oxalosuccinate <=> 2-Oxoglutarate + CO2 (R00268, EC 1.1.1.42). Catalysed by isocitrate dehydrogenase: IPZ59_10750, IPZ59_19615.
* (S)-Malate <=> Fumarate. (S)-Malate <=> Fumarate + H2O (R01082, EC 4.2.1.2). Catalysed by fumarate hydratase, class II: fumC (IPZ59_05905).
* D-Glucose 1-phosphate <=> alpha-D-Glucose 6-phosphate (R00959, EC 5.4.2.2). Catalysed by phosphoglucomutase: IPZ59_15130.
* alpha-D-Glucose 6-phosphate <=> beta-D-Glucose 6-phosphate (R02739, EC 5.3.1.9). Catalysed by glucose-6-phosphate isomerase: pgi (IPZ59_11140).
* D-Glucono-1,5-lactone 6-phosphate <=> 6-Phospho-D-gluconate. D-Glucono-1,5-lactone 6-phosphate + H2O <=> 6-Phospho-D-gluconate (R02035, EC 3.1.1.31). Catalysed by 6-phosphogluconolactonase: IPZ59_14720.
* alpha-D-Glucose 6-phosphate <=> beta-D-Fructose 6-phosphate (R02740, EC 5.3.1.9). Catalysed by glucose-6-phosphate isomerase: pgi.
* alpha-D-Glucose 6-phosphate <=> D-Fructose 6-phosphate (R13199, EC 5.3.1.9). Catalysed by glucose-6-phosphate isomerase: pgi.
* D-Glucose 1-phosphate <=> D-Glucose 6-phosphate (R08639, EC 5.4.2.2). Catalysed by phosphoglucomutase: IPZ59_15130.
* D-Glucose 6-phosphate <=> D-Glucose. ATP + D-Glucose <=> ADP + D-Glucose 6-phosphate (R00299, EC 2.7.1.2). Catalysed by glucokinase: IPZ59_09920, IPZ59_13765.
* D-Glucono-1,5-lactone <=> D-Gluconic acid. D-Glucono-1,5-lactone + H2O <=> D-Gluconic acid (R01519, EC 3.1.1.17). Catalysed by gluconolactonase: IPZ59_04585.
* D-Glucose 6-phosphate <=> D-Fructose 6-phosphate (R00771, EC 5.3.1.9). Catalysed by glucose-6-phosphate isomerase: pgi.
* 1D-myo-Inositol 3-phosphate <=> myo-Inositol. 1D-myo-Inositol 3-phosphate + H2O <=> myo-Inositol + Orthophosphate (R01187, EC 3.1.3.25). Catalysed by myo-inositol-1(or 4)-monophosphatase: IPZ59_09500.
* Starch <=> D-Glucose 1-phosphate. Starch + Orthophosphate <=> Amylose + D-Glucose 1-phosphate (R02111, EC 2.4.1.1). Catalysed by glycogen phosphorylase: IPZ59_13905.
* Starch <=> Maltose + Dextrin. Starch <=> Dextrin + Maltose (R02112, EC 3.2.1.1). Catalysed by alpha-amylase: IPZ59_17305; alpha-amylase: IPZ59_01960, IPZ59_08625.
* Maltodextrin <=> Maltose. Maltodextrin + H2O <=> Maltose (R11262, EC 3.2.1.1). Catalysed by alpha-amylase: IPZ59_17305; alpha-amylase: IPZ59_01960, IPZ59_08625.
* alpha,alpha-Trehalose <=> D-Glucose. alpha,alpha-Trehalose + H2O <=> 2 D-Glucose (R00010, EC 3.2.1.28). Catalysed by alpha,alpha-trehalase: treF (IPZ59_02775).
* L-Homoserine <=> O-Succinyl-L-homoserine. Succinyl-CoA + L-Homoserine <=> CoA + O-Succinyl-L-homoserine (R01777, EC 2.3.1.46). Catalysed by homoserine O-acetyltransferase/O-succinyltransferase: metX (IPZ59_11860).
* O-Succinyl-L-homoserine <=> Succinate + L-Cystathionine. O-Succinyl-L-homoserine + L-Cysteine <=> L-Cystathionine + Succinate (R03260, EC 2.5.1.48). Catalysed by cystathionine gamma-synthase: IPZ59_01135.
* Succinate <=> Succinyl-CoA. ATP + Succinate + CoA <=> ADP + Orthophosphate + Succinyl-CoA (R00405, EC 6.2.1.5). Catalysed by succinyl-CoA synthetase alpha subunit: sucD (IPZ59_19840); succinyl-CoA synthetase beta subunit: sucC (IPZ59_16380).
* Succinate <=> Fumarate. Quinone + Succinate <=> Hydroquinone + Fumarate (R02164, EC 1.3.5.1). Catalysed by succinate dehydrogenase flavoprotein subunit: IPZ59_00720, IPZ59_11870; succinate dehydrogenase iron-sulfur subunit: IPZ59_00715, IPZ59_11865; succinate dehydrogenase cytochrome b subunit: IPZ59_00725.
* L-Threonine <=> Glycine. L-Threonine <=> Glycine + Acetaldehyde (R00751, EC 4.1.2.48). Catalysed by threonine aldolase: IPZ59_07430.
* (3R,2'S)-Myxol 2'-alpha-L-fucoside <=> (3S,2'S)-4-Ketomyxol 2'-alpha-L-fucoside. (3R,2'S)-Myxol 2'-alpha-L-fucoside + 2 Reduced acceptor + 2 Oxygen <=> (3S,2'S)-4-Ketomyxol 2'-alpha-L-fucoside + 2 Acceptor + 3 H2O (R07557, EC 1.14.99.64). Catalysed by beta-carotene/zeaxanthin 4-ketolase: IPZ59_03515.
* Links Echinenone and 3'-Hydroxyechinenone. Echinenone + 2 Reduced ferredoxin + H+ + Oxygen <=> 3'-Hydroxyechinenone + 2 Oxidized ferredoxin + H2O (R07561, EC 1.14.15.24). Catalysed by beta-carotene 3-hydroxylase: IPZ59_03485.
* Links 3'-Hydroxyechinenone and Phoenicoxanthin. 3'-Hydroxyechinenone + 2 Reduced acceptor + 2 Oxygen <=> Phoenicoxanthin + 2 Acceptor + 3 H2O (R07566, EC 1.14.99.64). Catalysed by beta-carotene/zeaxanthin 4-ketolase: IPZ59_03515.
* Links 3'-Hydroxyechinenone and Adonixanthin. 3'-Hydroxyechinenone + 2 Reduced ferredoxin + H+ + Oxygen <=> Adonixanthin + 2 Oxidized ferredoxin + H2O (R07569, EC 1.14.15.24). Catalysed by beta-carotene 3-hydroxylase: IPZ59_03485.
* Adonixanthin <=> Astaxanthin. Adonixanthin + 2 Reduced acceptor + 2 Oxygen <=> Astaxanthin + 2 Acceptor + 3 H2O (R07573, EC 1.14.99.64). Catalysed by beta-carotene/zeaxanthin 4-ketolase: IPZ59_03515.
* Echinenone <=> 3-Hydroxyechinenone. Echinenone + 2 Reduced ferredoxin + H+ + Oxygen <=> 3-Hydroxyechinenone + 2 Oxidized ferredoxin + H2O (R07562, EC 1.14.15.24). Catalysed by beta-carotene 3-hydroxylase: IPZ59_03485.
* 3-Hydroxyechinenone <=> Phoenicoxanthin. 3-Hydroxyechinenone + 2 Reduced acceptor + 2 Oxygen <=> Phoenicoxanthin + 2 Acceptor + 3 H2O (R07567, EC 1.14.99.63). Catalysed by beta-carotene/zeaxanthin 4-ketolase: IPZ59_03515.
* 3-Hydroxyechinenone <=> Adonixanthin. 3-Hydroxyechinenone + 2 Reduced ferredoxin + H+ + Oxygen <=> Adonixanthin + 2 Oxidized ferredoxin + H2O (R07570, EC 1.14.15.24). Catalysed by beta-carotene 3-hydroxylase: IPZ59_03485.
* Zeaxanthin <=> Adonixanthin. Zeaxanthin + 2 Reduced acceptor + 2 Oxygen <=> Adonixanthin + 2 Acceptor + 3 H2O (R07571, EC 1.14.99.64). Catalysed by beta-carotene/zeaxanthin 4-ketolase: IPZ59_03515.
* Links beta-Cryptoxanthin and 3'-Hydroxyechinenone. beta-Cryptoxanthin + 2 Reduced acceptor + 2 Oxygen <=> 3'-Hydroxyechinenone + 2 Acceptor + 3 H2O (R07564, EC 1.14.99.63). Catalysed by beta-carotene/zeaxanthin 4-ketolase: IPZ59_03515.
* beta-Cryptoxanthin <=> 3-Hydroxyechinenone. beta-Cryptoxanthin + 2 Reduced acceptor + 2 Oxygen <=> 3-Hydroxyechinenone + 2 Acceptor + 3 H2O (R07565, EC 1.14.99.64). Catalysed by beta-carotene/zeaxanthin 4-ketolase: IPZ59_03515.
* Penicillin <=> 6-Aminopenicillanate. Penicillin + H2O <=> Carboxylate + 6-Aminopenicillanate (R02170, EC 3.5.1.11). Catalysed by penicillin G amidase: IPZ59_10975, IPZ59_15030.
* Fe-coproporphyrin III <=> Coproporphyrin III. Fe-coproporphyrin III + 2 H+ <=> Coproporphyrin III + Fe2+ (R11329, EC 4.99.1.9). Catalysed by protoporphyrin/coproporphyrin ferrochelatase: hemH.
* Aminofructose 6-phosphate <=> Iminoerythrose 4-phosphate. Aminofructose 6-phosphate + D-Ribose 5-phosphate <=> Iminoerythrose 4-phosphate + Sedoheptulose 7-phosphate (R06590, EC 2.2.1.1). Catalysed by transketolase: IPZ59_00180, IPZ59_00185, IPZ59_15615, IPZ59_15620.
* 4,4'-Diaponeurosporene <=> 4,4'-Diaponeurosporenic acid. 4,4'-Diaponeurosporene + 3 Reduced acceptor + 3 Oxygen <=> 4,4'-Diaponeurosporenic acid + 3 Acceptor + 4 H2O (R07654). Catalysed by diapolycopene oxygenase: crtI (IPZ59_07745).
* 4,4'-Diapolycopene <=> 4,4'-Diapolycopenedial. 4,4'-Diapolycopene + 4 Reduced acceptor + 4 Oxygen <=> 4,4'-Diapolycopenedial + 4 Acceptor + 6 H2O (R09671, EC 1.14.99.44). Catalysed by diapolycopene oxygenase: crtI.
* AMP <=> ADP. ATP + AMP <=> 2 ADP (R00127, EC 2.7.4.3). Catalysed by adenylate kinase: IPZ59_02885.
* IMP <=> 1-(5'-Phosphoribosyl)-5-formamido-4-imidazolecarboxamide. IMP + H2O <=> 1-(5'-Phosphoribosyl)-5-formamido-4-imidazolecarboxamide (R01127, EC 3.5.4.10). Catalysed by phosphoribosylaminoimidazolecarboxamide formyltransferase / IMP cyclohydrolase: purH (IPZ59_10120).
* IMP <=> Xanthosine 5'-phosphate. IMP + NAD+ + H2O <=> Xanthosine 5'-phosphate + NADH + H+ (R01130, EC 1.1.1.205). Catalysed by IMP dehydrogenase: guaB (IPZ59_05295).
* Xanthosine 5'-phosphate <=> Xanthine. Xanthosine 5'-phosphate + Diphosphate <=> Xanthine + 5-Phospho-alpha-D-ribose 1-diphosphate (R02142, EC 2.4.2.8). Catalysed by hypoxanthine phosphoribosyltransferase: hpt (IPZ59_02880).
* Xanthosine 5'-phosphate <=> Xanthosine. Xanthosine 5'-phosphate + H2O <=> Xanthosine + Orthophosphate (R02719, EC 3.1.3.5). Catalysed by 5'-nucleotidase: IPZ59_19760; 5'/3'-nucleotidase: surE (IPZ59_17350).
* Xanthosine <=> Xanthine. Xanthosine + Orthophosphate <=> Xanthine + alpha-D-Ribose 1-phosphate (R02297, EC 2.4.2.1). Catalysed by purine-nucleoside phosphorylase: IPZ59_08245, IPZ59_08250.
* L-Asparagine <=> L-Aspartate. L-Asparagine + H2O <=> L-Aspartate + Ammonia (R00485, EC 3.5.1.1). Catalysed by L-asparaginase: IPZ59_00630.
* Sulfate <=> Adenylyl sulfate. ATP + Sulfate <=> Diphosphate + Adenylyl sulfate (R00529, EC 2.7.7.4). Catalysed by sulfate adenylyltransferase subunit 1: IPZ59_10070; sulfate adenylyltransferase subunit 2: cysD (IPZ59_10065).
* L-Asparagine <=> L-Aspartate. ATP + L-Aspartate + L-Glutamine + H2O <=> AMP + Diphosphate + L-Asparagine + L-Glutamate (R00578, EC 6.3.5.4). Catalysed by asparagine synthase (glutamine-hydrolysing): asnB (IPZ59_05010).
* N-Acetylornithine <=> L-Ornithine. N-Acetylornithine + H2O <=> Acetate + L-Ornithine (R00669, EC 3.5.1.16). Catalysed by acetylornithine deacetylase: IPZ59_13690.
* Ethanol <=> Acetaldehyde. Ethanol + NADP+ <=> Acetaldehyde + NADPH + H+ (R00746, EC 1.1.1.2). Catalysed by alcohol dehydrogenase (NADP+): IPZ59_15195.
* 5-Phosphoribosylamine <=> 5-Phospho-alpha-D-ribose 1-diphosphate. 5-Phosphoribosylamine + Diphosphate + L-Glutamate <=> L-Glutamine + 5-Phospho-alpha-D-ribose 1-diphosphate + H2O (R01072, EC 2.4.2.14). Catalysed by amidophosphoribosyltransferase: IPZ59_19855.
* L-Leucine <=> 4-Methyl-2-oxopentanoate. L-Leucine + H2O + NAD+ <=> 4-Methyl-2-oxopentanoate + Ammonia + NADH + H+ (R01088, EC 1.4.1.9). Catalysed by leucine dehydrogenase: IPZ59_03130.
* L-Leucine <=> 4-Methyl-2-oxopentanoate. L-Leucine + 2-Oxoglutarate <=> 4-Methyl-2-oxopentanoate + L-Glutamate (R01090, EC 2.6.1.42). Catalysed by branched-chain amino acid aminotransferase: IPZ59_10935, IPZ59_18570.
* Butanoyl-CoA <=> Crotonoyl-CoA. Butanoyl-CoA + FAD <=> FADH2 + Crotonoyl-CoA (R01175, EC 1.3.3.6, 1.3.8.7). Catalysed by acyl-CoA oxidase: IPZ59_04575; acyl-CoA dehydrogenase: IPZ59_15780.
* alpha-D-Glucose <=> beta-D-Glucose (R01602, EC 5.1.3.3). Catalysed by aldose 1-epimerase: IPZ59_00140, IPZ59_10145.
* beta-D-Glucose <=> beta-D-Glucose 6-phosphate. ATP + beta-D-Glucose <=> ADP + beta-D-Glucose 6-phosphate (R01600, EC 2.7.1.2). Catalysed by glucokinase: IPZ59_09920, IPZ59_13765.
* beta-D-Glucose <=> beta-D-Glucose 6-phosphate. Polyphosphate + beta-D-Glucose <=> Polyphosphate + beta-D-Glucose 6-phosphate (R02187, EC 2.7.1.63). Catalysed by polyphosphate glucokinase: IPZ59_13200.
* alpha-D-Glucose <=> alpha-D-Glucose 6-phosphate. ATP + alpha-D-Glucose <=> ADP + alpha-D-Glucose 6-phosphate (R01786, EC 2.7.1.2). Catalysed by glucokinase: IPZ59_09920, IPZ59_13765.
* alpha-D-Glucose <=> alpha-D-Glucose 6-phosphate. Polyphosphate + alpha-D-Glucose <=> Polyphosphate + alpha-D-Glucose 6-phosphate (R02189, EC 2.7.1.63). Catalysed by polyphosphate glucokinase: IPZ59_13200.
* N-Acetylornithine <=> N-Acetyl-L-glutamate 5-semialdehyde. N-Acetylornithine + 2-Oxoglutarate <=> N-Acetyl-L-glutamate 5-semialdehyde + L-Glutamate (R02283, EC 2.6.1.11). Catalysed by acetylornithine/N-succinyldiaminopimelate aminotransferase: IPZ59_13705.
* Prunasin <=> Mandelonitrile. Prunasin + H2O <=> Mandelonitrile + D-Glucose (R02558, EC 3.2.1.21). Catalysed by beta-glucosidase: IPZ59_06885, bglX.
* Prunasin <=> Amygdalin. Prunasin + D-Glucose <=> Amygdalin + H2O (R02985, EC 3.2.1.21). Catalysed by beta-glucosidase: IPZ59_06885, bglX.
* (S)-3-Hydroxybutanoyl-CoA <=> Crotonoyl-CoA. (S)-3-Hydroxybutanoyl-CoA <=> Crotonoyl-CoA + H2O (R03026, EC 4.2.1.150). Catalysed by short-chain-enoyl-CoA hydratase: IPZ59_10745.
* (S)-2-Methylbutanoyl-CoA <=> 2-Methylbut-2-enoyl-CoA. (S)-2-Methylbutanoyl-CoA + Acceptor <=> 2-Methylbut-2-enoyl-CoA + Reduced acceptor (R03172, EC 1.3.8.7). Catalysed by acyl-CoA dehydrogenase: IPZ59_15780.
* 5-Phosphoribosylamine <=> 5'-Phosphoribosylglycinamide. ATP + 5-Phosphoribosylamine + Glycine <=> ADP + Orthophosphate + 5'-Phosphoribosylglycinamide (R04144, EC 6.3.4.13). Catalysed by phosphoribosylamine---glycine ligase: purD (IPZ59_17745).
* 5'-Phosphoribosylglycinamide <=> 5'-Phosphoribosyl-N-formylglycinamide. 10-Formyltetrahydrofolate + 5'-Phosphoribosylglycinamide <=> Tetrahydrofolate + 5'-Phosphoribosyl-N-formylglycinamide (R04325, EC 2.1.2.2). Catalysed by phosphoribosylglycinamide formyltransferase 1: purN (IPZ59_10115).
* 5'-Phosphoribosyl-N-formylglycinamide <=> 2-(Formamido)-N1-(5'-phosphoribosyl)acetamidine. ATP + 5'-Phosphoribosyl-N-formylglycinamide + L-Glutamine + H2O <=> ADP + Orthophosphate + 2-(Formamido)-N1-(5'-phosphoribosyl)acetamidine + L-Glutamate (R04463, EC 6.3.5.3). Catalysed by phosphoribosylformylglycinamidine synthase: purL (IPZ59_17450).
* 2-(Formamido)-N1-(5'-phosphoribosyl)acetamidine <=> Aminoimidazole ribotide. ATP + 2-(Formamido)-N1-(5'-phosphoribosyl)acetamidine <=> ADP + Orthophosphate + Aminoimidazole ribotide (R04208, EC 6.3.3.1). Catalysed by phosphoribosylformylglycinamidine cyclo-ligase: IPZ59_07685.
* Aminoimidazole ribotide <=> 5-Carboxyamino-1-(5-phospho-D-ribosyl)imidazole. ATP + Aminoimidazole ribotide + HCO3- <=> ADP + Orthophosphate + 5-Carboxyamino-1-(5-phospho-D-ribosyl)imidazole (R07404, EC 6.3.4.18). Catalysed by 5-(carboxyamino)imidazole ribonucleotide synthase: IPZ59_04965.
* 5-Carboxyamino-1-(5-phospho-D-ribosyl)imidazole <=> 1-(5-Phospho-D-ribosyl)-5-amino-4-imidazolecarboxylate (R07405, EC 5.4.99.18). Catalysed by 5-(carboxyamino)imidazole ribonucleotide mutase: purE (IPZ59_04970).
* 1-(5-Phospho-D-ribosyl)-5-amino-4-imidazolecarboxylate <=> 1-(5'-Phosphoribosyl)-5-amino-4-(N-succinocarboxamide)-imidazole. ATP + 1-(5-Phospho-D-ribosyl)-5-amino-4-imidazolecarboxylate + L-Aspartate <=> ADP + Orthophosphate + 1-(5'-Phosphoribosyl)-5-amino-4-(N-succinocarboxamide)-imidazole (R04591, EC 6.3.2.6). Catalysed by phosphoribosylaminoimidazole-succinocarboxamide synthase: IPZ59_13935.
* 1-(5'-Phosphoribosyl)-5-amino-4-(N-succinocarboxamide)-imidazole <=> 1-(5'-Phosphoribosyl)-5-amino-4-imidazolecarboxamide. 1-(5'-Phosphoribosyl)-5-amino-4-(N-succinocarboxamide)-imidazole <=> Fumarate + 1-(5'-Phosphoribosyl)-5-amino-4-imidazolecarboxamide (R04559, EC 4.3.2.2). Catalysed by adenylosuccinate lyase: purB (IPZ59_12550).
* 1-(5'-Phosphoribosyl)-5-amino-4-imidazolecarboxamide <=> 1-(5'-Phosphoribosyl)-5-formamido-4-imidazolecarboxamide. 10-Formyltetrahydrofolate + 1-(5'-Phosphoribosyl)-5-amino-4-imidazolecarboxamide <=> Tetrahydrofolate + 1-(5'-Phosphoribosyl)-5-formamido-4-imidazolecarboxamide (R04560, EC 2.1.2.3). Catalysed by phosphoribosylaminoimidazolecarboxamide formyltransferase / IMP cyclohydrolase: purH.
* 2-Octaprenyl-6-methoxy-1,4-benzoquinone <=> 2-Octaprenyl-3-methyl-6-methoxy-1,4-benzoquinone. 2-Octaprenyl-6-methoxy-1,4-benzoquinone + S-Adenosyl-L-methionine <=> 2-Octaprenyl-3-methyl-6-methoxy-1,4-benzoquinone + S-Adenosyl-L-homocysteine (R04990). Catalysed by demethylmenaquinone methyltransferase / 2-methoxy-6-polyprenyl-1,4-benzoquinol methylase: ubiE.
* D-Fructose <=> D-Fructose 6-phosphate. ATP + D-Fructose <=> ADP + D-Fructose 6-phosphate (R00760, EC 2.7.1.4). Catalysed by fructokinase: IPZ59_12840.
* Sucrose <=> D-Fructose. Sucrose + H2O <=> D-Fructose + D-Glucose (R00801, EC 3.2.1.20). Catalysed by alpha-glucosidase: IPZ59_17330, IPZ59_19550.
* (S)-3-Methyl-2-oxopentanoic acid + Enzyme N6-(lipoyl)lysine <=> [Dihydrolipoyllysine-residue (2-methylpropanoyl)transferase] S-(2-methylbutanoyl)dihydrolipoyllysine + CO2 (R04225, EC 1.2.4.4). Catalysed by 2-oxoisovalerate dehydrogenase E1 component: IPZ59_02160.
* Prephytoene diphosphate <=> all-trans-Phytoene + Diphosphate (R07270, EC 2.5.1.32). Catalysed by 15-cis-phytoene synthase: IPZ59_03505.
* Enzyme N6-(dihydrolipoyl)lysine + NAD+ <=> Enzyme N6-(lipoyl)lysine + NADH + H+ (R07618, EC 1.8.1.4). Catalysed by dihydrolipoyl dehydrogenase: lpdA.

Other genes on the map:
* IPZ59_04540: carbon-nitrogen hydrolase [K12251; EC 3.5.1.53]
* IPZ59_09705: VCBS repeat-containing protein [K21162]

Name of this pathway: Biosynthesis of secondary metabolites - Mongoliitalea daihaiensis
KEGG pathway mda01110

Modules complete in this genome:
* Lysine biosynthesis, DAP aminotransferase pathway, aspartate => lysine (M00527)
* Valine/isoleucine biosynthesis, pyruvate => valine / 2-oxobutanoate => isoleucine (M00019)
* Tryptophan biosynthesis, chorismate => tryptophan (M00023)
* Histidine biosynthesis, PRPP => histidine (M00026)
* Glyoxylate cycle (M00012)
* Threonine biosynthesis, aspartate => homoserine => threonine (M00018)
* Heme biosynthesis, plants and bacteria, glutamate => heme (M00121)
* Lycopene biosynthesis, geranylgeranyl-PP => lycopene (M00097)
* Leucine biosynthesis, 2-oxoisovalerate => 2-oxoisocaproate (M00432)
* dTDP-L-Rha biosynthesis, Glc-1P => dTDP-L-Rha (M00793)
* Astaxanthin biosynthesis, beta-carotene => astaxanthin (M01044)
* Zeaxanthin biosynthesis, lycopene => beta-carotene => zeaxanthin (M01045)

Related pathways:
* Glycolysis / Gluconeogenesis; Citrate cycle (TCA cycle); Pentose phosphate pathway; Ascorbate and aldarate metabolism; Ubiquinone and other terpenoid-quinone biosynthesis; Arginine biosynthesis; Purine metabolism; Alanine, aspartate and glutamate metabolism; Glycine, serine and threonine metabolism; Monobactam biosynthesis; Cysteine and methionine metabolism; Valine, leucine and isoleucine degradation; Valine, leucine and isoleucine biosynthesis; Lysine biosynthesis; Penicillin and cephalosporin biosynthesis; Carbapenem biosynthesis; Histidine metabolism; Tryptophan metabolism; Phenylalanine, tyrosine and tryptophan biosynthesis; Novobiocin biosynthesis; Cyanoamino acid metabolism; Starch and sucrose metabolism; Streptomycin biosynthesis; Polyketide sugar unit biosynthesis; Acarbose and validamycin biosynthesis; Glycerophospholipid metabolism; alpha-Linolenic acid metabolism; Glyoxylate and dicarboxylate metabolism; Butanoate metabolism; Riboflavin metabolism; Pantothenate and CoA biosynthesis; Porphyrin metabolism; Terpenoid backbone biosynthesis; Carotenoid biosynthesis; Biosynthesis of various plant secondary metabolites
